One subsystem of Gut microbiome atlas model msp_0546, a genome-scale metabolic model of [Clostridium] sp. CAG:245 & CIM:MAG 941 (metagenomic species pangenome msp_0546): 8 reactions.
The model file names no subsystems; reactions are grouped by the subsystem or pathway that their identifiers have in BiGG, VMH, KEGG or MetaCyc, so a group may be only a fragment of its pathway.

reaction | equation | compartment | EC | gene rule | PMID
Glycerol:NAD+ oxidoreductase | NADH + H+ + D-Glyceraldehyde → NAD + Glycerol | cytosol | 1.1.1.1, 1.1.1.2, 1.1.1.21, 1.1.1.72 | - | -
ATP:glycerol 3-phosphotransferase | ATP + Glycerol → ADP + Glycerol-3-phosphate | cytosol | 2.7.1.30 | - | -
acyl-CoA:sn-glycerol-3-phosphate 1-O-acyltransferase | Glycerol-3-phosphate + Acyl-CoA → CoA + 1-Acyl-sn-glycerol 3-phosphate | cytosol | 2.3.1.15 | - | -
Glycerol:NADP+ oxidoreductase | NADPH + H+ + D-Glyceraldehyde → NADP + Glycerol | cytosol | 1.1.1.1, 1.1.1.2, 1.1.1.21, 1.1.1.72 | - | -
Glycerol-ester acylhydrolase | H2O + Glyceride → Carboxylic acid + H+ + Glycerol | cytosol | 3.1.1.23, 3.1.1.79 | - | -
ATP:1,2-diacylglycerol 3-phosphotransferase | ATP + 1,2-Diacyl-sn-glycerol → ADP + 1,2-diacyl-sn-glycerol 3-phosphate | cytosol | 2.7.1.107 | - | -
UDPglucose:1,2-diacylglycerol 3-D-glucosyltransferase | UDP-glucose + 1,2-Diacyl-sn-glycerol ⇌ UDP + Glcbeta1->3acyl2Gro | cytosol | 2.4.1.157 | - | -
Diglucosyl diacylglycerol synthase | UDP-glucose + Glcbeta1->3acyl2Gro ⇌ UDP + Diglucosyl-diacylglycerol | cytosol | 2.4.1.- | - | -

Subsystem: Glycerolipid metabolism